Generated from BioCyc Pathway/Genome Database (bernardnguyen/RetSynth): pinosylvin metabolism
Organism: an organism or community that the file does not name
3 reactions and 9 genes.

reaction | equation | compartment | EC | gene rule | PMID
Malonyl-CoA:cinnamoyl-CoA malonyltransferase (cyclizing) | 3 malonyl-CoA + (E)-cinnamoyl-CoA + 3 H+ → 4 CoA + pinosylvin + 4 CO2 | CCO-CYTOSOL | 2.3.1.146 | (G-9123) or (G-9122) or (G-9121) or (G-9120) or (G-9119) or (G-9118) or (G-9117) or (G-9116) or (G-9115) or () | -
RXN-7612 | pinosylvin + S-adenosyl-L-methionine → H+ + pinosylvin monomethylether + S-adenosyl-L-homocysteine | CCO-CYTOSOL | - | - | -
RXN-7611 | 3 H+ + 3-phenylpropanoyl-CoA + 3 malonyl-CoA → 4 CO2 + dihydropinosylvin + 4 CoA | CCO-CYTOSOL | - | (G-9118) or (G-9116) | -